Terpenoid backbone biosynthesis in Saccharomyces cerevisiae S288C
Subsystem of Model Exported from COBRA Toolbox (hongzhonglu/yeast_GEM_multi_omics_analysis), a genome-scale metabolic model of Saccharomyces cerevisiae S288C. It holds 28 reactions and 10 genes.

reaction | equation | compartment | EC | gene rule | PMID
cis-prenyltransferase step 01 | farnesyl diphosphate + isopentenyl diphosphate → diphosphate + geranylgeranyl diphosphate | cytoplasm | - | RER2 or SRT1 | -
cis-prenyltransferase step 02 | geranylgeranyl diphosphate + isopentenyl diphosphate → diphosphate + pentaprenyl diphosphate | cytoplasm | - | RER2 or SRT1 | -
cis-prenyltransferase step 03 | isopentenyl diphosphate + pentaprenyl diphosphate → diphosphate + hexaprenyl diphosphate | cytoplasm | - | RER2 or SRT1 | -
cis-prenyltransferase step 04 | hexaprenyl diphosphate + isopentenyl diphosphate → diphosphate + heptaprenyl diphosphate | cytoplasm | - | RER2 or SRT1 | -
cis-prenyltransferase step 05 | heptaprenyl diphosphate + isopentenyl diphosphate → diphosphate + octaprenyl diphosphate | cytoplasm | - | RER2 or SRT1 | -
cis-prenyltransferase step 06 | isopentenyl diphosphate + octaprenyl diphosphate → diphosphate + nonaprenyl diphosphate | cytoplasm | - | RER2 or SRT1 | -
cis-prenyltransferase step 07 | isopentenyl diphosphate + nonaprenyl diphosphate → decaprenyl diphosphate + diphosphate | cytoplasm | - | RER2 or SRT1 | -
cis-prenyltransferase step 08 | decaprenyl diphosphate + isopentenyl diphosphate → diphosphate + undecaprenyl diphosphate | cytoplasm | - | RER2 or SRT1 | -
cis-prenyltransferase step 09 | isopentenyl diphosphate + undecaprenyl diphosphate → diphosphate + dodecaprenyl diphosphate | cytoplasm | - | RER2 or SRT1 | -
cis-prenyltransferase step 10 | dodecaprenyl diphosphate + isopentenyl diphosphate → diphosphate + tridecaprenyl diphosphate | cytoplasm | - | RER2 or SRT1 | -
cis-prenyltransferase step 11 | isopentenyl diphosphate + tridecaprenyl diphosphate → diphosphate + tetradecaprenyl diphosphate | cytoplasm | - | RER2 or SRT1 | -
cis-prenyltransferase step 12 | isopentenyl diphosphate + tetradecaprenyl diphosphate → diphosphate + pentadecaprenyl diphosphate | cytoplasm | - | RER2 or SRT1 | -
cis-prenyltransferase step 13 | isopentenyl diphosphate + pentadecaprenyl diphosphate → diphosphate + hexadecaprenyl diphosphate | cytoplasm | - | RER2 or SRT1 | -
cis-prenyltransferase step 14 | hexadecaprenyl diphosphate + isopentenyl diphosphate ⇌ diphosphate + heptadecaprenyl diphosphate | cytoplasm | - | RER2 or SRT1 | -
cis-prenyltransferase step 15 | heptadecaprenyl diphosphate + isopentenyl diphosphate ⇌ diphosphate + octadecaprenyl diphosphate | cytoplasm | - | RER2 or SRT1 | -
cis-prenyltransferase step 16 | isopentenyl diphosphate + octadecaprenyl diphosphate → diphosphate + nonadecaprenyl diphosphate | cytoplasm | - | RER2 or SRT1 | -
cis-prenyltransferase step 17 | isopentenyl diphosphate + nonadecaprenyl diphosphate → diphosphate + icosaprenyl diphosphate | cytoplasm | - | RER2 or SRT1 | -
cis-prenyltransferase step 18 | icosaprenyl diphosphate + isopentenyl diphosphate → diphosphate + henicosaprenyl diphosphate | cytoplasm | - | RER2 or SRT1 | -
cis-prenyltransferase step 19 | henicosaprenyl diphosphate + isopentenyl diphosphate → diphosphate + docosaprenyl diphosphate | cytoplasm | - | RER2 or SRT1 | -
hydroxymethylglutaryl CoA synthase | acetoacetyl-CoA + acetyl-CoA + H2O → 3-hydroxy-3-methylglutaryl-CoA + CoA + H+ | cytoplasm | - | ERG13 | -
hydroxymethylglutaryl CoA reductase | 3-hydroxy-3-methylglutaryl-CoA + 2 H+ + 2 NADPH → (R)-mevalonate + CoA + 2 NADP(+) | cytoplasm | - | HMG2 or HMG1 | -
mevalonate kinase (atp) | (R)-mevalonate + ATP → (R)-5-phosphomevalonic acid + ADP + H+ | cytoplasm | - | ERG12 | -
phosphomevalonate kinase | (R)-5-phosphomevalonic acid + ATP → (R)-5-diphosphomevalonic acid + ADP | cytoplasm | - | ERG8 | -
mevalonate pyrophoshate decarboxylase | (R)-5-diphosphomevalonic acid + ATP → ADP + CO2 + isopentenyl diphosphate + phosphate | cytoplasm | - | MVD1 | -
dimethylallyltranstransferase | isopentenyl diphosphate + prenyl diphosphate(3-) → diphosphate + geranyl diphosphate | cytoplasm | - | ERG20 | -
geranyltranstransferase | geranyl diphosphate + isopentenyl diphosphate → farnesyl diphosphate + diphosphate | cytoplasm | - | ERG20 | -
isopentenyl-diphosphate D-isomerase | isopentenyl diphosphate ⇌ prenyl diphosphate(3-) | cytoplasm | - | IDI1 | -
hydroxymethylglutaryl CoA synthase | acetoacetyl-CoA + acetyl-CoA + H2O → 3-hydroxy-3-methylglutaryl-CoA + CoA + H+ | cytoplasm | - | ERG13 | -

Genes: RER2, SRT1, ERG20, HMG2, HMG1, ERG13, IDI1, ERG12, MVD1, ERG8